One subsystem of AGORA2 Escherichia coli P0304816 2, a genome-scale metabolic model of Escherichia coli P0304816 2, version 2.01: 8 reactions and 10 genes.

1. Adenosine phosphosulfate reductase (Menaquinol), EC 1.8.4.8
   Menaquinol 8 + Phosphoadenosine phosphosulfate => 2 H+ + Menaquinone 8 + adenosine 3,5-bismonophosphate(4-) + Sulfite  (cytosol)
   Genes: 1116178.3.3368_12.peg

2. sulfite reductase (NADPH2), EC 1.8.1.2
   5 H+ + 3 NADPH + Sulfite => 3 H2O + Hydrogen sulfide + 3 NADP+  (cytosol)
   Genes: 1116178.3.3369_14.peg or 1116178.3.3370_15.peg

3. Thiosulfate Sulfurtransferase, EC 2.8.1.1
   hydrogen cyanide + thiosulfate(2-) <=> H+ + Sulfite + thiocyanate  (cytosol)
   Genes: ECP03048162_RS20825

4. Sulfate adenyltransferase, EC 2.7.7.4
   ATP + GTP + H2O + sulfate => 5-adenylyl sulfate(2-) + GDP + phosphate + Diphosphate  (cytosol)
   Genes: ECP03048162_RS17275 and ECP03048162_RS17280

5. Taurine dioxygenase, EC 1.14.11.17
   2-Oxoglutarate + O2 + Taurine => Aminoacetaldehyde + CO2 + H+ + Sulfite + Succinate  (cytosol)
   Genes: ECP03048162_RS04325

6. FMN-dependent monooxygenase taurine
   Reduced FMN + O2 + Taurine => Aminoacetaldehyde + FMN + H2O + H+ + Sulfite  (cytosol)
   Genes: ECP03048162_RS07225

7. AMP,sulfite:thioredoxin-disulfide oxidoreductase(adenosine-5-phosphosulfate-forming), EC 1.8.4.10
   H2O + Phosphoadenosine phosphosulfate + Reduced thioredoxin => AMP + 2 H+ + phosphate + Sulfite + Oxidized thioredoxin  (cytosol)
   Genes: unknown gene and ECP03048162_RS17335

8. Thioredoxin reductase (EC 1.8.1.9)
   H+ + NADPH + Oxidized thioredoxin <=> NADP+ + Reduced thioredoxin  (cytosol)
   Genes: ECP03048162_RS06985

Genes: 1116178.3.3368_12.peg, ECP03048162_RS17335, ECP03048162_RS17275, ECP03048162_RS17280, 1116178.3.3369_14.peg, 1116178.3.3370_15.peg, ECP03048162_RS04325, ECP03048162_RS07225, ECP03048162_RS20825, ECP03048162_RS06985

Subsystem: Sulfur metabolism